Terpenoid backbone biosynthesis in Escherichia coli str. K-12 substr. MG1655
Subsystem of KBase model GCF_000005845.2, a genome-scale metabolic model of Escherichia coli str. K-12 substr. MG1655. It holds 13 reactions and 9 genes.
The model file names no subsystems; reactions are grouped by the subsystem or pathway that their identifiers have in BiGG, VMH, KEGG or MetaCyc, so a group may be only a fragment of its pathway.

reaction | equation | compartment | EC | gene rule | PMID
dimethyallyl diphosphate:NADP+ oxidoreductase | NADPH + H+ + 1-Hydroxy-2-methyl-2-butenyl 4-diphosphate -> H2O + NADP + DMAPP | cytosol | 1.17.1.2 | ispH | -
Isopentenyl-diphosphate delta3-delta2-isomerase | Isopentenyldiphosphate <-> DMAPP | cytosol | 5.3.3.2 | idi | -
Dimethylallyl-diphosphate:isopentenyl-diphosphate | Isopentenyldiphosphate + DMAPP -> PPi + H+ + Geranyldiphosphate | cytosol | 2.5.1.1 | ispA and ispB | -
Geranyl-diphosphate:isopentenyl-diphosphate geranyltrans-transferase | Isopentenyldiphosphate + Geranyldiphosphate -> PPi + H+ + Farnesyldiphosphate | cytosol | 2.5.1.10 | ispA and ispB | -
trans,trans-Farnesyl-diphosphate:isopentenyl-diphosphate farnesyltranstransferase | Isopentenyldiphosphate + Farnesyldiphosphate -> PPi + H+ + Geranylgeranyl diphosphate | cytosol | 2.5.1.29 | ispB | -
Undecaprenyl diphosphate synthase | 8 Isopentenyldiphosphate + Farnesyldiphosphate <-> 8 PPi + 8 H+ + Bactoprenyl diphosphate | cytosol | 2.5.1.31 | ispU | -
1-Deoxy-D-xylulose-5-phosphate isomeroreductase | NADP + 2-C-methyl-D-erythritol4-phosphate <-> NADPH + H+ + 1-deoxy-D-xylulose5-phosphate | cytosol | 1.1.1.267 | dxr | -
1-hydroxy-2-methyl-2-(E)-butenyl 4-diphosphate reductase (dmpp) | NADH + H+ + 1-Hydroxy-2-methyl-2-butenyl 4-diphosphate -> H2O + NAD + DMAPP | cytosol | 1.17.1.2 | ispH | -
isopentenyl-diphosphate:NAD+ oxidoreductase | NADH + H+ + 1-Hydroxy-2-methyl-2-butenyl 4-diphosphate -> H2O + NAD + Isopentenyldiphosphate | cytosol | 1.17.1.2 | ispH | -
CTP: 2-C-Methyl-D-erythritol 4-phosphate cytidylyltransferase | CTP + 2-C-methyl-D-erythritol4-phosphate <-> PPi + 4--cytidine5-diphospho-2-C-methyl-D-erythritol | cytosol | 2.7.7.60 | ispD | -
ATP:4-(Cytidine 5'-diphospho)-2-C-methyl-D-erythritol 2-phosphotransferase | ATP + 4--cytidine5-diphospho-2-C-methyl-D-erythritol <-> ADP + H+ + 2-phospho-4--cytidine5-diphospho-2-C-methyl-D-erythritol | cytosol | 2.7.1.148 | ispE | -
2-Phospho-4-(cytidine 5'-diphospho)-2-C-methyl-D-erythritol CMP-lyase (cyclizing) | 2-phospho-4--cytidine5-diphospho-2-C-methyl-D-erythritol <-> CMP + 2-C-methyl-D-erythritol2-4-cyclodiphosphate | cytosol | 4.6.1.12 | ispF | -
isopentenyl-diphosphate:NAD(P)+ oxidoreductase | NADPH + H+ + 1-Hydroxy-2-methyl-2-butenyl 4-diphosphate -> H2O + NADP + Isopentenyldiphosphate | cytosol | 1.17.1.2 | ispH | -